Cardiolipin Biosynthesis CL(10:0/14:1(9Z)/16:1(11Z)/28:1(11Z)) (SMP0003796, PW004594)

Organism: Saccharomyces cerevisiae
Category: Metabolite Pathway / Metabolic

Summary
The biosynthesis of cardiolipin (CL) begins in the endoplasmic reticulum. Glycerone phosphate interacts with an NADPH resulting in the release of NADP and glycerol 3-phosphate. Glycerol 3-phosphate reacts with glycerol-3-phosphate O-acyltransferase resulting in the release of 1-acyl-sn-glycerol 3-phosphate (lysophosphatidic acid or LysoPA). The resulting compound reacts with an acyl-CoA via lysophosphatidate acyltransferase, resulting in the release of a phosphatidic acid (PA or 1,2-diacyl-sn-glycerol 3-phosphate). Phosphatidic acid is transported to the mitochondrial outer membrane. Once in, it gets transported into the mitochondrial inner membrane. The phosphatidic acid reacts with cytidine triphosphate through a phosphatidate cytidyltransferase resulting in the release of a CDP-diacylglycerol (CDP-DG). The resulting compound reacts with a glycerol 3-phosphate through a CDP-diacylglycerol-glycerol-3-phosphate 3-phosphatidyltransferase resulting in the release of cytidine monophosphate and phosphatidylglycerophosphate (PGP). PGP reacts with phosphatidylglycerophosphatase GEP4 resulting in the release of phosphatidylglycerol (PG). PG reacts with a CDP-DG through a cardiolipin synthase resulting in the release of CL and cytidine monophosphate. Cardiolipin remodelling begins with the removal of an acyl chain to form 1-monolysocardiolipin (1-MLCL) via the lipase Cld1p. This is followed by the enzyme Taz1p transferring an acyl chain from a phospholipid (e.g. phosphatidylcholine) to reform cardiolipin.

Proteins
Glycerol-3-phosphate O-acyltransferase 2 (GPT2, P36148); Glycerol-3-phosphate O-acyltransferase 1 (SCT1, P32784); acyl-CoA:lyso-phospholipid acyltransferase (ALE1, Q08548); Probable 1-acyl-sn-glycerol-3-phosphate acyltransferase (SLC1, P33333); Lipase 4 (TGL4, P36165); Lysophosphatidic acid:oleoyl-CoA acyltransferase 1 (LOA1, Q06508); Lipase 5 (TGL5, Q12043); CDP-diacylglycerol--glycerol-3-phosphate 3-phosphatidyltransferase (PGS1, P25578); Phosphatidate cytidylyltransferase, mitochondrial (TAM41, P53230); Phosphatidylglycerophosphatase GEP4, mitochondrial (GEP4, P38812); Protein UPS1, mitochondrial (UPS1, Q05776); Mitochondrial distribution and morphology protein 34 (MDM34, P53083); Phosphatidate cytidylyltransferase (CDS1, P38221); Mitochondrial distribution and morphology protein 35 (MDM35, O60200); Maintenance of mitochondrial morphology protein 1 (MMM1, P41800); Mitochondrial distribution and morphology protein 10 (MDM10, P18409); Mitochondrial distribution and morphology protein 12 (MDM12, Q92328); Cardiolipin synthase (CMP-forming) (CRD1, Q07560); lipase Cldp1 (CENPK1137D_3078, N1P9W4); transacylase Taz1p (CENPK1137D_1833, N1NWI7)

Metabolites
(2E)-Hexadecenoyl-CoA; 1-MLCL(0:0/16:0/16:0/16:0); 1-palmitoylglycerol 3-phosphate; 2-MLCL(16:0/16:0/16:0/0:0); CDP-DG(10:0/14:1(9Z)); CDP-DG(16:1(11Z)/28:1(11Z)); CL(10:0/14:1(9Z)/16:1(11Z)/28:1(11Z)); Coenzyme A; Cytidine monophosphate; Cytidine triphosphate; Glycerol 3-phosphate; Glycerone phosphate; Hydrogen Ion; NADP; NADPH; PA(10:0/14:1(9Z)); PG(16:0/16:0); PGP(16:0/16:0); Palmityl-CoA; Phosphate; Pyrophosphate; Water

Reactions
1. Hydrogen Ion + Glycerone phosphate + NADPH => NADP + Glycerol 3-phosphate
2. (2E)-Hexadecenoyl-CoA + Glycerol 3-phosphate => Coenzyme A + 1-palmitoylglycerol 3-phosphate; catalyst: Glycerol-3-phosphate O-acyltransferase (GPT2, SCT1)
3. Palmityl-CoA + 1-palmitoylglycerol 3-phosphate => Coenzyme A + PA(10:0/14:1(9Z)); catalyst: oleoyl-CoA: lysophosphatidate acyltransferase (LOA1, ALE1, TGL4, SLC1, TGL5)
4. Transport: PA(10:0/14:1(9Z)) [Endoplasmic Reticulum] => PA(10:0/14:1(9Z)) [Mitochondrial Outer Membrane]; transporter: ERMES COMPLEX (MMM1, MDM12, MDM10, MDM34)
5. Transport: PA(10:0/14:1(9Z)) [Mitochondrial Outer Membrane] => PA(10:0/14:1(9Z)) [Inner Membrane]; transporter: Ups1/Mdm35p heterodimer (UPS1, MDM35)
6. Cytidine triphosphate + PA(10:0/14:1(9Z)) + Hydrogen Ion => CDP-DG(10:0/14:1(9Z)) + Pyrophosphate; catalyst: Phosphatidate cytidylyltransferase (CDS1, TAM41); EC 2.7.7.41
7. CDP-DG(10:0/14:1(9Z)) + Glycerol 3-phosphate => Cytidine monophosphate + PGP(16:0/16:0) + Hydrogen Ion; catalyst: CDP-diacylglycerol--glycerol-3-phosphate 3-phosphatidyltransferase (PGS1); EC 2.7.8.5
8. Water + PGP(16:0/16:0) => PG(16:0/16:0) + Phosphate; catalyst: Phosphatidylglycerophosphatase GEP4, mitochondrial (GEP4); EC 3.1.3.27
9. PG(16:0/16:0) + CDP-DG(16:1(11Z)/28:1(11Z)) => Cytidine monophosphate + Hydrogen Ion + CL(10:0/14:1(9Z)/16:1(11Z)/28:1(11Z)); catalyst: Cardiolipin synthase (CMP-forming) (CRD1); EC 2.7.8.41
10. CL(10:0/14:1(9Z)/16:1(11Z)/28:1(11Z)) => CL(10:0/14:1(9Z)/16:1(11Z)/28:1(11Z)) (the change is not specified)
11. CL(10:0/14:1(9Z)/16:1(11Z)/28:1(11Z)) => 1-MLCL(0:0/16:0/16:0/16:0); catalyst: lipase Cldp1 (CENPK1137D_3078)
12. 1-MLCL(0:0/16:0/16:0/16:0) => 2-MLCL(16:0/16:0/16:0/0:0)
13. 2-MLCL(16:0/16:0/16:0/0:0) => 2-MLCL(16:0/16:0/16:0/0:0) (the change is not specified)
14. 2-MLCL(16:0/16:0/16:0/0:0) => CL(10:0/14:1(9Z)/16:1(11Z)/28:1(11Z)); catalyst: transacylase Taz1p (CENPK1137D_1833)

References
PMID 8196651, PMID 7961476, PMID 15210723, PMID 7476212, PMID 8789261, PMID 9169874, PMID 11544256, PMID 8196765, PMID 24374639, PMID 7608137, PMID 1332308, PMID 8972579, PMID 8203164